Organism: Rattus norvegicus
Category: Metabolic
Propagated by homology from PW016296

Description
Phosphatidylethanolamines (PE) are a class of phospholipids that incorporate a phosphoric acid headgroup into a diacylglycerol backbone. They are the second most abundant phospholipid in eukaryotic cell membranes, and contrary to phosphatidylcholine, it is concentrated with phosphatidylserine in the cell membrane's inner leaflet. In the visualization, all enzymes that are dark green in colour are membrane-localized. The first pathway synthesizes phosphatidylethanolamine from ethanolamine via the Kennedy pathway. First, the cytosol-localized enzyme choline/ethanolamine kinase catalyzes the conversion of choline into phosphocholine. Second, choline-phosphate cytidylyltransferase, localized to the endoplasmic reticulum membrane, catalyzes the conversion of phosphocholine to CDP-choline. Last, choline/ethanolaminephosphotransferase catalyzes phosphatidylcholine biosynthesis from CDP-choline. It requires either magnesium or manganese ions as cofactors. Phosphatidylethanolamine is also synthesized from phosphatidylserine at the mitochondrial inner membrane by phosphatidylserine decarboxylase. Phosphatidylserine, itself, is synthesized using a base-exchange reaction with phosphatidylcholine. This reaction is catalyzed by phosphatidylserine synthase which is located in the endoplasmic reticulum membrane.

Reactions
1. PC(20:0/22:1(13Z)) + L-Serine => Choline + PS(20:0/22:1(13Z)); catalysed by Phosphatidylserine synthase 1 (Ptdss1); EC 2.7.8.-
2. Transport: PS(20:0/22:1(13Z)) [Endoplasmic Reticulum Membrane] => PS(20:0/22:1(13Z)) [Mitochondrial Inner Membrane]
3. PS(20:0/22:1(13Z)) => PE(20:0/22:1(13Z)) + Carbon dioxide; catalysed by Phosphatidylserine decarboxylase proenzyme, mitochondrial (Pisd)
4. Transport: PE(20:0/22:1(13Z)) [Endoplasmic Reticulum Membrane] => PE(20:0/22:1(13Z)) [Mitochondrial Inner Membrane]
5. Ethanolamine + Adenosine triphosphate => Adenosine diphosphate + Hydrogen Ion + O-Phosphoethanolamine; catalysed by Choline/ethanolamine kinase (Chka); EC 2.7.1.82
6. Cytidine triphosphate + O-Phosphoethanolamine => CDP-Ethanolamine + Pyrophosphate; catalysed by Ethanolamine-phosphate cytidylyltransferase (Pcyt2); EC 2.7.7.14
7. CDP-Ethanolamine + DG(20:0/22:1(13Z)/0:0) => Cytidine monophosphate + PE(20:0/22:1(13Z)); catalysed by Cholinephosphotransferase 1 (Chpt1)

Linked pathways
Phosphatidylcholine Biosynthesis via PC(20:0/22:1(13Z))

Proteins
Phosphatidylserine decarboxylase proenzyme, mitochondrial (Pisd, D3ZAW2); Phosphatidylserine synthase 1 (Ptdss1, Q5PQL5); Ethanolamine-phosphate cytidylyltransferase (Pcyt2, O88637); Choline kinase alpha (Chka, Q01134); Cholinephosphotransferase 1 (Chpt1, Q66H21)

Metabolites
Adenosine diphosphate; Adenosine triphosphate; CDP-Ethanolamine; Carbon dioxide; Choline; Cytidine monophosphate; Cytidine triphosphate; DG(20:0/22:1(13Z)/0:0); Ethanolamine; Hydrogen Ion; L-Serine; O-Phosphoethanolamine; PC(20:0/22:1(13Z)); PE(20:0/22:1(13Z)); PS(20:0/22:1(13Z)); Pyrophosphate

Pathway: Phosphatidylethanolamine Biosynthesis PE(20:0/22:1(13Z)) (SMP0087771, PW088790)